Pathway: Metabolic pathways - Lacticaseibacillus casei 12A (part 1 of 5)
KEGG pathway lcx01100
Organism: Lacticaseibacillus casei 12A (Prokaryotes > Bacteria > Bacilli > Lacticaseibacillus)
Projected from a reference pathway through KEGG orthologs, so not all of it need apply to this organism.
Class: Pathway map

[Fatty acid biosynthesis, elongation (module M00083, complete in this genome)]
1. Acetyl-[acyl-carrier protein] + Malonyl-[acyl-carrier protein] <=> Acetoacetyl-[acp]. Acetyl-[acyl-carrier protein] + Malonyl-[acyl-carrier protein] <=> Acetoacetyl-[acp] + CO2 + Acyl-carrier protein (R04355, EC 2.3.1.179). Catalysed by 3-oxoacyl-[acyl-carrier-protein] synthase II: LCA12A_2668.
2. Acetoacetyl-[acp] <=> (3R)-3-Hydroxybutanoyl-[acyl-carrier protein]. (3R)-3-Hydroxybutanoyl-[acyl-carrier protein] + NADP+ <=> Acetoacetyl-[acp] + NADPH + H+ (R04533, EC 1.1.1.100). Catalysed by 3-oxoacyl-[acyl-carrier protein] reductase: LCA12A_0170, LCA12A_2207, LCA12A_2669.
3. (3R)-3-Hydroxybutanoyl-[acyl-carrier protein] <=> But-2-enoyl-[acyl-carrier protein]. (3R)-3-Hydroxybutanoyl-[acyl-carrier protein] <=> But-2-enoyl-[acyl-carrier protein] + H2O (R04428, EC 4.2.1.59). Catalysed by 3-hydroxyacyl-[acyl-carrier-protein] dehydratase: LCA12A_2666, LCA12A_2676.
4. But-2-enoyl-[acyl-carrier protein] <=> Butyryl-[acp]. Butyryl-[acp] + NAD+ <=> But-2-enoyl-[acyl-carrier protein] + NADH + H+ (R04429, EC 1.3.1.9). Catalysed by enoyl-[acyl-carrier protein] reductase II: LCA12A_2671.
5. Butyryl-[acp] + Malonyl-[acyl-carrier protein] <=> 3-Oxohexanoyl-[acp]. Butyryl-[acp] + Malonyl-[acyl-carrier protein] <=> 3-Oxohexanoyl-[acp] + CO2 + Acyl-carrier protein (R04952, EC 2.3.1.179). Catalysed by 3-oxoacyl-[acyl-carrier-protein] synthase II: LCA12A_2668.
6. 3-Oxohexanoyl-[acp] <=> (3R)-3-Hydroxyhexanoyl-[acyl-carrier protein]. (3R)-3-Hydroxyhexanoyl-[acyl-carrier protein] + NADP+ <=> 3-Oxohexanoyl-[acp] + NADPH + H+ (R04953, EC 1.1.1.100). Catalysed by 3-oxoacyl-[acyl-carrier protein] reductase: LCA12A_0170, LCA12A_2207, LCA12A_2669.
7. (3R)-3-Hydroxyhexanoyl-[acyl-carrier protein] <=> trans-Hex-2-enoyl-[acp]. (3R)-3-Hydroxyhexanoyl-[acyl-carrier protein] <=> trans-Hex-2-enoyl-[acp] + H2O (R04954, EC 4.2.1.59). Catalysed by 3-hydroxyacyl-[acyl-carrier-protein] dehydratase: LCA12A_2666, LCA12A_2676.
8. trans-Hex-2-enoyl-[acp] <=> Hexanoyl-[acp]. Hexanoyl-[acp] + NAD+ <=> trans-Hex-2-enoyl-[acp] + NADH + H+ (R04955, EC 1.3.1.9). Catalysed by enoyl-[acyl-carrier protein] reductase II: LCA12A_2671.
9. Hexanoyl-[acp] + Malonyl-[acyl-carrier protein] <=> 3-Oxooctanoyl-[acp]. Hexanoyl-[acp] + Malonyl-[acyl-carrier protein] <=> 3-Oxooctanoyl-[acp] + CO2 + Acyl-carrier protein (R04957, EC 2.3.1.179). Catalysed by 3-oxoacyl-[acyl-carrier-protein] synthase II: LCA12A_2668.
10. 3-Oxooctanoyl-[acp] <=> (3R)-3-Hydroxyoctanoyl-[acyl-carrier protein]. (3R)-3-Hydroxyoctanoyl-[acyl-carrier protein] + NADP+ <=> 3-Oxooctanoyl-[acp] + NADPH + H+ (R04536, EC 1.1.1.100). Catalysed by 3-oxoacyl-[acyl-carrier protein] reductase: LCA12A_0170, LCA12A_2207, LCA12A_2669.
11. (3R)-3-Hydroxyoctanoyl-[acyl-carrier protein] <=> trans-Oct-2-enoyl-[acp]. (3R)-3-Hydroxyoctanoyl-[acyl-carrier protein] <=> trans-Oct-2-enoyl-[acp] + H2O (R04537, EC 4.2.1.59). Catalysed by 3-hydroxyacyl-[acyl-carrier-protein] dehydratase: LCA12A_2666, LCA12A_2676.
12. trans-Oct-2-enoyl-[acp] <=> Octanoyl-[acp]. Octanoyl-[acp] + NAD+ <=> trans-Oct-2-enoyl-[acp] + NADH + H+ (R04958, EC 1.3.1.9). Catalysed by enoyl-[acyl-carrier protein] reductase II: LCA12A_2671.
13. Octanoyl-[acp] + Malonyl-[acyl-carrier protein] <=> 3-Oxodecanoyl-[acp]. Octanoyl-[acp] + Malonyl-[acyl-carrier protein] <=> 3-Oxodecanoyl-[acp] + CO2 + Acyl-carrier protein (R04960, EC 2.3.1.179). Catalysed by 3-oxoacyl-[acyl-carrier-protein] synthase II: LCA12A_2668.
14. 3-Oxodecanoyl-[acp] <=> (3R)-3-Hydroxydecanoyl-[acyl-carrier protein]. (3R)-3-Hydroxydecanoyl-[acyl-carrier protein] + NADP+ <=> 3-Oxodecanoyl-[acp] + NADPH (R04534, EC 1.1.1.100). Catalysed by 3-oxoacyl-[acyl-carrier protein] reductase: LCA12A_0170, LCA12A_2207, LCA12A_2669.
15. (3R)-3-Hydroxydecanoyl-[acyl-carrier protein] <=> trans-Dec-2-enoyl-[acp]. (3R)-3-Hydroxydecanoyl-[acyl-carrier protein] <=> trans-Dec-2-enoyl-[acp] + H2O (R04535, EC 4.2.1.59). Catalysed by 3-hydroxyacyl-[acyl-carrier-protein] dehydratase: LCA12A_2666, LCA12A_2676.
16. trans-Dec-2-enoyl-[acp] <=> Decanoyl-[acp]. Decanoyl-[acp] + NAD+ <=> trans-Dec-2-enoyl-[acp] + NADH + H+ (R04961, EC 1.3.1.9). Catalysed by enoyl-[acyl-carrier protein] reductase II: LCA12A_2671.
17. Decanoyl-[acp] + Malonyl-[acyl-carrier protein] <=> 3-Oxododecanoyl-[acp]. Decanoyl-[acp] + Malonyl-[acyl-carrier protein] <=> 3-Oxododecanoyl-[acp] + CO2 + Acyl-carrier protein (R04963, EC 2.3.1.179). Catalysed by 3-oxoacyl-[acyl-carrier-protein] synthase II: LCA12A_2668.
18. 3-Oxododecanoyl-[acp] <=> (3R)-3-Hydroxydodecanoyl-[acyl-carrier protein]. (3R)-3-Hydroxydodecanoyl-[acyl-carrier protein] + NADP+ <=> 3-Oxododecanoyl-[acp] + NADPH + H+ (R04964, EC 1.1.1.100). Catalysed by 3-oxoacyl-[acyl-carrier protein] reductase: LCA12A_0170, LCA12A_2207, LCA12A_2669.
19. (3R)-3-Hydroxydodecanoyl-[acyl-carrier protein] <=> trans-Dodec-2-enoyl-[acp]. (3R)-3-Hydroxydodecanoyl-[acyl-carrier protein] <=> trans-Dodec-2-enoyl-[acp] + H2O (R04965, EC 4.2.1.59). Catalysed by 3-hydroxyacyl-[acyl-carrier-protein] dehydratase: LCA12A_2666, LCA12A_2676.
20. trans-Dodec-2-enoyl-[acp] <=> Dodecanoyl-[acyl-carrier protein]. Dodecanoyl-[acyl-carrier protein] + NAD+ <=> trans-Dodec-2-enoyl-[acp] + NADH + H+ (R04724, EC 1.3.1.9). Catalysed by enoyl-[acyl-carrier protein] reductase II: LCA12A_2671.
21. Dodecanoyl-[acyl-carrier protein] + Malonyl-[acyl-carrier protein] <=> 3-Oxotetradecanoyl-[acp]. Dodecanoyl-[acyl-carrier protein] + Malonyl-[acyl-carrier protein] <=> 3-Oxotetradecanoyl-[acp] + CO2 + Acyl-carrier protein (R04726, EC 2.3.1.179). Catalysed by 3-oxoacyl-[acyl-carrier-protein] synthase II: LCA12A_2668.
22. 3-Oxotetradecanoyl-[acp] <=> (3R)-3-Hydroxytetradecanoyl-[acyl-carrier protein]. (3R)-3-Hydroxytetradecanoyl-[acyl-carrier protein] + NADP+ <=> 3-Oxotetradecanoyl-[acp] + NADPH + H+ (R04566, EC 1.1.1.100). Catalysed by 3-oxoacyl-[acyl-carrier protein] reductase: LCA12A_0170, LCA12A_2207, LCA12A_2669.
23. (3R)-3-Hydroxytetradecanoyl-[acyl-carrier protein] <=> trans-Tetradec-2-enoyl-[acp]. (3R)-3-Hydroxytetradecanoyl-[acyl-carrier protein] <=> trans-Tetradec-2-enoyl-[acp] + H2O (R04568, EC 4.2.1.59). Catalysed by 3-hydroxyacyl-[acyl-carrier-protein] dehydratase: LCA12A_2666, LCA12A_2676.
24. trans-Tetradec-2-enoyl-[acp] <=> Tetradecanoyl-[acp]. Tetradecanoyl-[acp] + NAD+ <=> trans-Tetradec-2-enoyl-[acp] + NADH + H+ (R04966, EC 1.3.1.9). Catalysed by enoyl-[acyl-carrier protein] reductase II: LCA12A_2671.
25. Tetradecanoyl-[acp] + Malonyl-[acyl-carrier protein] <=> 3-Oxohexadecanoyl-[acp]. Tetradecanoyl-[acp] + Malonyl-[acyl-carrier protein] <=> 3-Oxohexadecanoyl-[acp] + CO2 + Acyl-carrier protein (R04968, EC 2.3.1.179). Catalysed by 3-oxoacyl-[acyl-carrier-protein] synthase II: LCA12A_2668.
26. 3-Oxohexadecanoyl-[acp] <=> (3R)-3-Hydroxypalmitoyl-[acyl-carrier protein]. (3R)-3-Hydroxypalmitoyl-[acyl-carrier protein] + NADP+ <=> 3-Oxohexadecanoyl-[acp] + NADPH + H+ (R04543, EC 1.1.1.100). Catalysed by 3-oxoacyl-[acyl-carrier protein] reductase: LCA12A_0170, LCA12A_2207, LCA12A_2669.
27. (3R)-3-Hydroxypalmitoyl-[acyl-carrier protein] <=> trans-Hexadec-2-enoyl-[acp]. (3R)-3-Hydroxypalmitoyl-[acyl-carrier protein] <=> trans-Hexadec-2-enoyl-[acp] + H2O (R04544, EC 4.2.1.59). Catalysed by 3-hydroxyacyl-[acyl-carrier-protein] dehydratase: LCA12A_2666, LCA12A_2676.
28. trans-Hexadec-2-enoyl-[acp] <=> Hexadecanoyl-[acp]. Hexadecanoyl-[acp] + NAD+ <=> trans-Hexadec-2-enoyl-[acp] + NADH + H+ (R04969, EC 1.3.1.9). Catalysed by enoyl-[acyl-carrier protein] reductase II: LCA12A_2671.

[De novo purine biosynthesis, PRPP + glutamine => IMP (module M00048, complete in this genome)]
1. 5-Phospho-alpha-D-ribose 1-diphosphate + L-Glutamine <=> 5-Phosphoribosylamine. 5-Phosphoribosylamine + Diphosphate + L-Glutamate <=> L-Glutamine + 5-Phospho-alpha-D-ribose 1-diphosphate + H2O (R01072, EC 2.4.2.14). Catalysed by amidophosphoribosyltransferase: LCA12A_0082.
2. 5-Phosphoribosylamine <=> 5'-Phosphoribosylglycinamide. ATP + 5-Phosphoribosylamine + Glycine <=> ADP + Orthophosphate + 5'-Phosphoribosylglycinamide (R04144, EC 6.3.4.13). Catalysed by phosphoribosylamine---glycine ligase: LCA12A_0078.
3. 5'-Phosphoribosylglycinamide <=> 5'-Phosphoribosyl-N-formylglycinamide. 10-Formyltetrahydrofolate + 5'-Phosphoribosylglycinamide <=> Tetrahydrofolate + 5'-Phosphoribosyl-N-formylglycinamide (R04325, EC 2.1.2.2). Catalysed by phosphoribosylglycinamide formyltransferase 1: LCA12A_0080.
4. 5'-Phosphoribosyl-N-formylglycinamide <=> 2-(Formamido)-N1-(5'-phosphoribosyl)acetamidine. ATP + 5'-Phosphoribosyl-N-formylglycinamide + L-Glutamine + H2O <=> ADP + Orthophosphate + 2-(Formamido)-N1-(5'-phosphoribosyl)acetamidine + L-Glutamate (R04463, EC 6.3.5.3). Catalysed by phosphoribosylformylglycinamidine synthase subunit PurS: LCA12A_0085; phosphoribosylformylglycinamidine synthase subunit PurQ / glutaminase: LCA12A_0084; phosphoribosylformylglycinamidine synthase subunit PurL: LCA12A_0083.
5. 2-(Formamido)-N1-(5'-phosphoribosyl)acetamidine <=> Aminoimidazole ribotide. ATP + 2-(Formamido)-N1-(5'-phosphoribosyl)acetamidine <=> ADP + Orthophosphate + Aminoimidazole ribotide (R04208, EC 6.3.3.1). Catalysed by phosphoribosylformylglycinamidine cyclo-ligase: LCA12A_0081.
6. Aminoimidazole ribotide <=> 5-Carboxyamino-1-(5-phospho-D-ribosyl)imidazole. ATP + Aminoimidazole ribotide + HCO3- <=> ADP + Orthophosphate + 5-Carboxyamino-1-(5-phospho-D-ribosyl)imidazole (R07404, EC 6.3.4.18). Catalysed by 5-(carboxyamino)imidazole ribonucleotide synthase: LCA12A_0087, LCA12A_0965.
7. 5-Carboxyamino-1-(5-phospho-D-ribosyl)imidazole <=> 1-(5-Phospho-D-ribosyl)-5-amino-4-imidazolecarboxylate (R07405, EC 5.4.99.18). Catalysed by 5-(carboxyamino)imidazole ribonucleotide mutase: LCA12A_0088.
8. 1-(5-Phospho-D-ribosyl)-5-amino-4-imidazolecarboxylate <=> 1-(5'-Phosphoribosyl)-5-amino-4-(N-succinocarboxamide)-imidazole. ATP + 1-(5-Phospho-D-ribosyl)-5-amino-4-imidazolecarboxylate + L-Aspartate <=> ADP + Orthophosphate + 1-(5'-Phosphoribosyl)-5-amino-4-(N-succinocarboxamide)-imidazole (R04591, EC 6.3.2.6). Catalysed by phosphoribosylaminoimidazole-succinocarboxamide synthase: LCA12A_0086.
9. 1-(5'-Phosphoribosyl)-5-amino-4-(N-succinocarboxamide)-imidazole <=> 1-(5'-Phosphoribosyl)-5-amino-4-imidazolecarboxamide. 1-(5'-Phosphoribosyl)-5-amino-4-(N-succinocarboxamide)-imidazole <=> Fumarate + 1-(5'-Phosphoribosyl)-5-amino-4-imidazolecarboxamide (R04559, EC 4.3.2.2). Catalysed by adenylosuccinate lyase: LCA12A_0964.
10. 1-(5'-Phosphoribosyl)-5-amino-4-imidazolecarboxamide <=> 1-(5'-Phosphoribosyl)-5-formamido-4-imidazolecarboxamide. 10-Formyltetrahydrofolate + 1-(5'-Phosphoribosyl)-5-amino-4-imidazolecarboxamide <=> Tetrahydrofolate + 1-(5'-Phosphoribosyl)-5-formamido-4-imidazolecarboxamide (R04560, EC 2.1.2.3). Catalysed by phosphoribosylaminoimidazolecarboxamide formyltransferase / IMP cyclohydrolase: LCA12A_0079.
11. 1-(5'-Phosphoribosyl)-5-formamido-4-imidazolecarboxamide <=> IMP. IMP + H2O <=> 1-(5'-Phosphoribosyl)-5-formamido-4-imidazolecarboxamide (R01127, EC 3.5.4.10). Catalysed by phosphoribosylaminoimidazolecarboxamide formyltransferase / IMP cyclohydrolase: LCA12A_0079.

[Histidine biosynthesis, PRPP => histidine (module M00026, complete in this genome)]
1. 5-Phospho-alpha-D-ribose 1-diphosphate <=> 1-(5-Phospho-D-ribosyl)-ATP. 1-(5-Phospho-D-ribosyl)-ATP + Diphosphate <=> ATP + 5-Phospho-alpha-D-ribose 1-diphosphate (R01071, EC 2.4.2.17). Catalysed by ATP phosphoribosyltransferase: LCA12A_1628; ATP phosphoribosyltransferase regulatory subunit: LCA12A_1629.
2. 1-(5-Phospho-D-ribosyl)-ATP <=> Phosphoribosyl-AMP. 1-(5-Phospho-D-ribosyl)-ATP + H2O <=> Phosphoribosyl-AMP + Diphosphate (R04035, EC 3.6.1.31). Catalysed by phosphoribosyl-ATP pyrophosphohydrolase: LCA12A_1621.
3. Phosphoribosyl-AMP <=> 5-(5-Phospho-D-ribosylaminoformimino)-1-(5-phosphoribosyl)-imidazole-4-carboxamide. Phosphoribosyl-AMP + H2O <=> 5-(5-Phospho-D-ribosylaminoformimino)-1-(5-phosphoribosyl)-imidazole-4-carboxamide (R04037, EC 3.5.4.19). Catalysed by phosphoribosyl-AMP cyclohydrolase: LCA12A_1622.
4. 5-(5-Phospho-D-ribosylaminoformimino)-1-(5-phosphoribosyl)-imidazole-4-carboxamide <=> N-(5'-Phospho-D-1'-ribulosylformimino)-5-amino-1-(5''-phospho-D-ribosyl)-4-imidazolecarboxamide (R04640, EC 5.3.1.16). Catalysed by phosphoribosylformimino-5-aminoimidazole carboxamide ribotide isomerase: LCA12A_1624.
5. N-(5'-Phospho-D-1'-ribulosylformimino)-5-amino-1-(5''-phospho-D-ribosyl)-4-imidazolecarboxamide <=> D-erythro-1-(Imidazol-4-yl)glycerol 3-phosphate. N-(5'-Phospho-D-1'-ribulosylformimino)-5-amino-1-(5''-phospho-D-ribosyl)-4-imidazolecarboxamide + L-Glutamine <=> D-erythro-1-(Imidazol-4-yl)glycerol 3-phosphate + 1-(5'-Phosphoribosyl)-5-amino-4-imidazolecarboxamide + L-Glutamate (R04558, EC 4.3.2.10). Catalysed by imidazole glycerol-phosphate synthase subunit HisF: LCA12A_1623; imidazole glycerol-phosphate synthase subunit HisH: LCA12A_1625.
6. D-erythro-1-(Imidazol-4-yl)glycerol 3-phosphate <=> 3-(Imidazol-4-yl)-2-oxopropyl phosphate. D-erythro-1-(Imidazol-4-yl)glycerol 3-phosphate <=> 3-(Imidazol-4-yl)-2-oxopropyl phosphate + H2O (R03457, EC 4.2.1.19). Catalysed by imidazoleglycerol-phosphate dehydratase: LCA12A_1626.
7. 3-(Imidazol-4-yl)-2-oxopropyl phosphate <=> L-Histidinol phosphate. L-Histidinol phosphate + 2-Oxoglutarate <=> 3-(Imidazol-4-yl)-2-oxopropyl phosphate + L-Glutamate (R03243, EC 2.6.1.9). Catalysed by histidinol-phosphate aminotransferase: LCA12A_1620, LCA12A_1630.
8. L-Histidinol phosphate <=> L-Histidinol. L-Histidinol phosphate + H2O <=> L-Histidinol + Orthophosphate (R03013, EC 3.1.3.15). Catalysed by histidinol-phosphatase (PHP family): LCA12A_1421.
9. L-Histidinol <=> L-Histidinal. L-Histidinol + NAD+ <=> L-Histidinal + NADH + H+ (R03012, EC 1.1.1.23). Catalysed by histidinol dehydrogenase: LCA12A_1627.
10. L-Histidinal <=> L-Histidine. L-Histidinal + H2O + NAD+ <=> L-Histidine + NADH + H+ (R01163, EC 1.1.1.23). Catalysed by histidinol dehydrogenase: LCA12A_1627.

[Glycolysis (Embden-Meyerhof pathway), glucose => pyruvate (module M00001, complete in this genome)]
1. alpha-D-Glucose <=> alpha-D-Glucose 6-phosphate. ATP + alpha-D-Glucose <=> ADP + alpha-D-Glucose 6-phosphate (R01786, EC 2.7.1.2). Catalysed by glucokinase: LCA12A_1224.
2. alpha-D-Glucose 6-phosphate <=> D-Fructose 6-phosphate (R13199, EC 5.3.1.9). Catalysed by glucose-6-phosphate isomerase: LCA12A_0958.
3. D-Fructose 6-phosphate <=> D-Fructose 1,6-bisphosphate. ATP + D-Fructose 6-phosphate <=> ADP + D-Fructose 1,6-bisphosphate (R00756, EC 2.7.1.11). Catalysed by 6-phosphofructokinase 1: LCA12A_1554.
4. D-Fructose 1,6-bisphosphate <=> Glycerone phosphate + D-Glyceraldehyde 3-phosphate (R01068, EC 4.1.2.13). Catalysed by fructose-bisphosphate aldolase, class II: LCA12A_1110, LCA12A_2444, LCA12A_2585, LCA12A_2602.
5. Glycerone phosphate <=> D-Glyceraldehyde 3-phosphate. D-Glyceraldehyde 3-phosphate <=> Glycerone phosphate (R01015, EC 5.3.1.1). Catalysed by triosephosphate isomerase (TIM): LCA12A_0387, LCA12A_2256.
6. D-Glyceraldehyde 3-phosphate <=> 3-Phospho-D-glyceroyl phosphate. D-Glyceraldehyde 3-phosphate + Orthophosphate + NAD+ <=> 3-Phospho-D-glyceroyl phosphate + NADH + H+ (R01061, EC 1.2.1.12). Catalysed by glyceraldehyde 3-phosphate dehydrogenase (phosphorylating): LCA12A_2254.
7. 3-Phospho-D-glyceroyl phosphate <=> 3-Phospho-D-glycerate. ATP + 3-Phospho-D-glycerate <=> ADP + 3-Phospho-D-glyceroyl phosphate (R01512, EC 2.7.2.3). Catalysed by phosphoglycerate kinase: LCA12A_2255.
8. 3-Phospho-D-glycerate <=> 2-Phospho-D-glycerate. 2-Phospho-D-glycerate <=> 3-Phospho-D-glycerate (R01518, EC 5.4.2.11). Catalysed by 2,3-bisphosphoglycerate-dependent phosphoglycerate mutase: LCA12A_0035, LCA12A_1860, LCA12A_2688.
9. 2-Phospho-D-glycerate <=> Phosphoenolpyruvate. 2-Phospho-D-glycerate <=> Phosphoenolpyruvate + H2O (R00658, EC 4.2.1.11). Catalysed by enolase 1/2/3: LCA12A_1940, LCA12A_2257.
10. Phosphoenolpyruvate <=> Pyruvate. ATP + Pyruvate <=> ADP + Phosphoenolpyruvate (R00200, EC 2.7.1.40). Catalysed by pyruvate kinase: LCA12A_1555.

[Lysine biosynthesis, acetyl-DAP pathway, aspartate => lysine (module M00525, complete in this genome)]
1. L-Aspartate <=> 4-Phospho-L-aspartate. ATP + L-Aspartate <=> ADP + 4-Phospho-L-aspartate (R00480, EC 2.7.2.4). Catalysed by aspartate kinase: LCA12A_0695, LCA12A_1036.
2. 4-Phospho-L-aspartate <=> L-Aspartate 4-semialdehyde. L-Aspartate 4-semialdehyde + Orthophosphate + NADP+ <=> 4-Phospho-L-aspartate + NADPH + H+ (R02291, EC 1.2.1.11). Catalysed by aspartate-semialdehyde dehydrogenase: LCA12A_1038.
3. L-Aspartate 4-semialdehyde <=> (2S,4S)-4-Hydroxy-2,3,4,5-tetrahydrodipicolinate. L-Aspartate 4-semialdehyde + Pyruvate <=> (2S,4S)-4-Hydroxy-2,3,4,5-tetrahydrodipicolinate + H2O (R10147, EC 4.3.3.7). Catalysed by 4-hydroxy-tetrahydrodipicolinate synthase: LCA12A_0403, LCA12A_1032.
4. (2S,4S)-4-Hydroxy-2,3,4,5-tetrahydrodipicolinate <=> 2,3,4,5-Tetrahydrodipicolinate. 2,3,4,5-Tetrahydrodipicolinate + NAD+ + H2O <=> (2S,4S)-4-Hydroxy-2,3,4,5-tetrahydrodipicolinate + NADH + H+ (R04198, EC 1.17.1.8). Catalysed by 4-hydroxy-tetrahydrodipicolinate reductase: LCA12A_1031. Alternatively: 2,3,4,5-Tetrahydrodipicolinate + NADP+ + H2O <=> (2S,4S)-4-Hydroxy-2,3,4,5-tetrahydrodipicolinate + NADPH + H+ (R04199, EC 1.17.1.8). Catalysed by 4-hydroxy-tetrahydrodipicolinate reductase: LCA12A_1031.
5. 2,3,4,5-Tetrahydrodipicolinate <=> N-Acetyl-L-2-amino-6-oxopimelate. 2,3,4,5-Tetrahydrodipicolinate + Acetyl-CoA + H2O <=> N-Acetyl-L-2-amino-6-oxopimelate + CoA (R04364, EC 2.3.1.89). Catalysed by tetrahydrodipicolinate N-acetyltransferase: LCA12A_1034.
6. N-Acetyl-L-2-amino-6-oxopimelate <=> N6-Acetyl-LL-2,6-diaminoheptanedioate. N6-Acetyl-LL-2,6-diaminoheptanedioate + 2-Oxoglutarate <=> N-Acetyl-L-2-amino-6-oxopimelate + L-Glutamate (R04467, EC 2.6.1.-). Catalysed by aminotransferase: LCA12A_0007, LCA12A_0700.
7. N6-Acetyl-LL-2,6-diaminoheptanedioate <=> LL-2,6-Diaminoheptanedioate. N6-Acetyl-LL-2,6-diaminoheptanedioate + H2O <=> Acetate + LL-2,6-Diaminoheptanedioate (R02733, EC 3.5.1.47). Catalysed by N-acetyldiaminopimelate deacetylase: LCA12A_1033.
8. LL-2,6-Diaminoheptanedioate <=> meso-2,6-Diaminoheptanedioate (R02735, EC 5.1.1.7). Catalysed by diaminopimelate epimerase: LCA12A_1037.
9. meso-2,6-Diaminoheptanedioate <=> L-Lysine. meso-2,6-Diaminoheptanedioate <=> L-Lysine + CO2 (R00451, EC 4.1.1.20). Catalysed by diaminopimelate decarboxylase: LCA12A_1035.

[Deoxyribonucleotide biosynthesis, ADP/GDP/CDP/UDP => dATP/dGTP/dCTP/dUTP (module M00053, complete in this genome)]
1. ADP <=> dADP. dADP + Thioredoxin disulfide + H2O <=> Thioredoxin + ADP (R02017, EC 1.17.4.1). Catalysed by ribonucleoside-diphosphate reductase alpha chain: LCA12A_1662; ribonucleoside-diphosphate reductase beta chain: LCA12A_1663.
2. dADP <=> dATP. ATP + dADP <=> ADP + dATP (R01137, EC 2.7.4.6). Catalysed by nucleoside-diphosphate kinase: LCA12A_1774.
3. New starting compound: GDP <=> dGDP. dGDP + Thioredoxin disulfide + H2O <=> GDP + Thioredoxin (R02019, EC 1.17.4.1). Catalysed by ribonucleoside-diphosphate reductase alpha chain: LCA12A_1662; ribonucleoside-diphosphate reductase beta chain: LCA12A_1663.
4. dGDP <=> dGTP. ATP + dGDP <=> ADP + dGTP (R01857, EC 2.7.4.6). Catalysed by nucleoside-diphosphate kinase: LCA12A_1774.
5. New starting compound: CDP <=> dCDP. dCDP + Thioredoxin disulfide + H2O <=> Thioredoxin + CDP (R02024, EC 1.17.4.1). Catalysed by ribonucleoside-diphosphate reductase alpha chain: LCA12A_1662; ribonucleoside-diphosphate reductase beta chain: LCA12A_1663.
6. dCDP <=> dCTP. ATP + dCDP <=> ADP + dCTP (R02326, EC 2.7.4.6). Catalysed by nucleoside-diphosphate kinase: LCA12A_1774.
7. New starting compound: UDP <=> dUDP. dUDP + Thioredoxin disulfide + H2O <=> Thioredoxin + UDP (R02018, EC 1.17.4.1). Catalysed by ribonucleoside-diphosphate reductase alpha chain: LCA12A_1662; ribonucleoside-diphosphate reductase beta chain: LCA12A_1663.
8. dUDP <=> dUTP. ATP + dUDP <=> ADP + dUTP (R02331, EC 2.7.4.6). Catalysed by nucleoside-diphosphate kinase: LCA12A_1774.

[Gluconeogenesis, oxaloacetate => fructose-6P (module M00003, complete in this genome)]
1. Oxaloacetate <=> Phosphoenolpyruvate. ATP + Oxaloacetate <=> ADP + Phosphoenolpyruvate + CO2 (R00341, EC 4.1.1.49). Catalysed by phosphoenolpyruvate carboxykinase (ATP): LCA12A_0673.
2. Phosphoenolpyruvate <=> 2-Phospho-D-glycerate. Reaction R00658 (LCA12A_1940, LCA12A_2257), as in step 9 of module M00001.
3. 2-Phospho-D-glycerate <=> 3-Phospho-D-glycerate. Reaction R01518 (LCA12A_0035, LCA12A_1860, LCA12A_2688), as in step 8 of module M00001.
4. 3-Phospho-D-glycerate <=> 3-Phospho-D-glyceroyl phosphate. Reaction R01512 (LCA12A_2255), as in step 7 of module M00001.
5. 3-Phospho-D-glyceroyl phosphate <=> D-Glyceraldehyde 3-phosphate. Reaction R01061 (LCA12A_2254), as in step 6 of module M00001.
6. D-Glyceraldehyde 3-phosphate <=> Glycerone phosphate. Reaction R01015 (LCA12A_0387, LCA12A_2256), as in step 5 of module M00001.
7. Glycerone phosphate + D-Glyceraldehyde 3-phosphate <=> D-Fructose 1,6-bisphosphate. Reaction R01068 (LCA12A_1110, LCA12A_2444, LCA12A_2585, LCA12A_2602), as in step 4 of module M00001.
8. D-Fructose 1,6-bisphosphate <=> D-Fructose 6-phosphate. D-Fructose 1,6-bisphosphate + H2O <=> D-Fructose 6-phosphate + Orthophosphate (R00762, EC 3.1.3.11). Catalysed by fructose-1,6-bisphosphatase III: LCA12A_1677.

[UDP-MurNAc biosynthesis, Fru-6P => UDP-MurNAc (module M00995, complete in this genome)]
1. D-Fructose 6-phosphate <=> D-Glucosamine 6-phosphate. L-Glutamine + D-Fructose 6-phosphate <=> L-Glutamate + D-Glucosamine 6-phosphate (R00768, EC 2.6.1.16). Catalysed by glutamine---fructose-6-phosphate transaminase (isomerizing): LCA12A_2311.
2. D-Glucosamine 6-phosphate <=> alpha-D-Glucosamine 1-phosphate. alpha-D-Glucosamine 1-phosphate <=> D-Glucosamine 6-phosphate (R02060, EC 5.4.2.10). Catalysed by phosphoglucosamine mutase: LCA12A_2309.
3. alpha-D-Glucosamine 1-phosphate <=> N-Acetyl-alpha-D-glucosamine 1-phosphate. Acetyl-CoA + alpha-D-Glucosamine 1-phosphate <=> CoA + N-Acetyl-alpha-D-glucosamine 1-phosphate (R05332, EC 2.3.1.157). Catalysed by bifunctional UDP-N-acetylglucosamine pyrophosphorylase / glucosamine-1-phosphate N-acetyltransferase: LCA12A_0255.
4. N-Acetyl-alpha-D-glucosamine 1-phosphate <=> UDP-N-acetyl-alpha-D-glucosamine. UTP + N-Acetyl-alpha-D-glucosamine 1-phosphate <=> Diphosphate + UDP-N-acetyl-alpha-D-glucosamine (R00416, EC 2.7.7.23). Catalysed by bifunctional UDP-N-acetylglucosamine pyrophosphorylase / glucosamine-1-phosphate N-acetyltransferase: LCA12A_0255.
5. UDP-N-acetyl-alpha-D-glucosamine <=> UDP-N-acetyl-3-(1-carboxyvinyl)-D-glucosamine. Phosphoenolpyruvate + UDP-N-acetyl-alpha-D-glucosamine <=> UDP-N-acetyl-3-(1-carboxyvinyl)-D-glucosamine + Orthophosphate (R00660, EC 2.5.1.7). Catalysed by UDP-N-acetylglucosamine 1-carboxyvinyltransferase: LCA12A_0240.
6. UDP-N-acetyl-3-(1-carboxyvinyl)-D-glucosamine <=> UDP-N-acetylmuramate. UDP-N-acetylmuramate + NAD+ <=> UDP-N-acetyl-3-(1-carboxyvinyl)-D-glucosamine + NADH + H+ (R03191, EC 1.3.1.98). Catalysed by UDP-N-acetylmuramate dehydrogenase: LCA12A_2294. Alternatively: UDP-N-acetylmuramate + NADP+ <=> UDP-N-acetyl-3-(1-carboxyvinyl)-D-glucosamine + NADPH + H+ (R03192, EC 1.3.1.98). Catalysed by UDP-N-acetylmuramate dehydrogenase: LCA12A_2294.

[Threonine biosynthesis, aspartate => homoserine => threonine (module M00018, complete in this genome)]
1. L-Aspartate <=> 4-Phospho-L-aspartate. Reaction R00480 (LCA12A_0695, LCA12A_1036), as in step 1 of module M00525.
2. 4-Phospho-L-aspartate <=> L-Aspartate 4-semialdehyde. Reaction R02291 (LCA12A_1038), as in step 2 of module M00525.
3. L-Aspartate 4-semialdehyde <=> L-Homoserine. L-Homoserine + NAD+ <=> L-Aspartate 4-semialdehyde + NADH + H+ (R01773, EC 1.1.1.3). Catalysed by homoserine dehydrogenase: LCA12A_0694. Alternatively: L-Homoserine + NADP+ <=> L-Aspartate 4-semialdehyde + NADPH + H+ (R01775, EC 1.1.1.3). Catalysed by homoserine dehydrogenase: LCA12A_0694.
4. L-Homoserine <=> O-Phospho-L-homoserine. ATP + L-Homoserine <=> ADP + O-Phospho-L-homoserine (R01771, EC 2.7.1.39). Catalysed by homoserine kinase: LCA12A_0692.
5. O-Phospho-L-homoserine <=> L-Threonine. O-Phospho-L-homoserine + H2O <=> L-Threonine + Orthophosphate (R01466, EC 4.2.3.1). Catalysed by threonine synthase: LCA12A_0693.

[Pyrimidine deoxyribonucleotide biosynthesis, UDP => dTTP (module M00938, complete in this genome)]
1. UDP <=> dUDP. Reaction R02018 (LCA12A_1662, LCA12A_1663), as in step 7 of module M00053.
2. dUDP <=> dUTP. Reaction R02331 (LCA12A_1774), as in step 8 of module M00053.
3. dUTP <=> dUMP. dUTP + H2O <=> dUMP + Diphosphate (R02100, EC 3.6.1.23). Catalysed by dUTP diphosphatase: LCA12A_1849.
4. dUMP <=> dTMP. dUMP + 5,10-Methylenetetrahydrofolate <=> Dihydrofolate + dTMP (R02101, EC 2.1.1.45). Catalysed by thymidylate synthase: LCA12A_1577.
5. dTMP <=> dTDP. ATP + dTMP <=> ADP + dTDP (R02094, EC 2.7.4.9). Catalysed by dTMP kinase: LCA12A_2698.
6. dTDP <=> dTTP. ATP + dTDP <=> ADP + dTTP (R02093, EC 2.7.4.6). Catalysed by nucleoside-diphosphate kinase: LCA12A_1774.

[Guanine ribonucleotide biosynthesis, IMP => GDP,GTP (module M00050, complete in this genome)]
1. IMP <=> Xanthosine 5'-phosphate. IMP + NAD+ + H2O <=> Xanthosine 5'-phosphate + NADH + H+ (R01130, EC 1.1.1.205). Catalysed by IMP dehydrogenase: LCA12A_1159.
2. Xanthosine 5'-phosphate <=> GMP. ATP + Xanthosine 5'-phosphate + Ammonia <=> AMP + Diphosphate + GMP (R01230, EC 6.3.5.2). Catalysed by GMP synthase (glutamine-hydrolysing): LCA12A_2101. Alternatively: ATP + Xanthosine 5'-phosphate + L-Glutamine + H2O <=> AMP + Diphosphate + GMP + L-Glutamate (R01231, EC 6.3.5.2). Catalysed by GMP synthase (glutamine-hydrolysing): LCA12A_2101.
3. GMP <=> GDP. ATP + GMP <=> ADP + GDP (R00332, EC 2.7.4.8). Catalysed by guanylate kinase: LCA12A_0147, LCA12A_1253.
4. GDP <=> GTP. ATP + GDP <=> ADP + GTP (R00330, EC 2.7.4.6). Catalysed by nucleoside-diphosphate kinase: LCA12A_1774.

[Pyrimidine ribonucleotide biosynthesis, UMP => UDP/UTP,CDP/CTP (module M00052, complete in this genome)]
1. UMP <=> UDP. ATP + UMP <=> ADP + UDP (R00158, EC 2.7.4.22). Catalysed by uridylate kinase: LCA12A_2159.
2. UDP <=> UTP. ATP + UDP <=> ADP + UTP (R00156, EC 2.7.4.6). Catalysed by nucleoside-diphosphate kinase: LCA12A_1774.
3. UTP <=> CTP. ATP + UTP + Ammonia <=> ADP + Orthophosphate + CTP (R00571, EC 6.3.4.2). Catalysed by CTP synthase: LCA12A_0241. Alternatively: ATP + UTP + L-Glutamine + H2O <=> ADP + Orthophosphate + CTP + L-Glutamate (R00573, EC 6.3.4.2). Catalysed by CTP synthase: LCA12A_0241.
4. CTP <=> CDP. ATP + CDP <=> ADP + CTP (R00570, EC 2.7.4.6). Catalysed by nucleoside-diphosphate kinase: LCA12A_1774.

[Pentose phosphate pathway, oxidative phase, glucose-6P => ribulose-5P (module M00006, complete in this genome)]
1. beta-D-Glucose 6-phosphate <=> D-Glucono-1,5-lactone 6-phosphate. beta-D-Glucose 6-phosphate + NADP+ <=> D-Glucono-1,5-lactone 6-phosphate + NADPH + H+ (R02736, EC 1.1.1.363, 1.1.1.49). Catalysed by glucose-6-phosphate 1-dehydrogenase: LCA12A_0780. Alternatively: beta-D-Glucose 6-phosphate + NAD+ <=> D-Glucono-1,5-lactone 6-phosphate + NADH + H+ (R10907, EC 1.1.1.363). Catalysed by glucose-6-phosphate 1-dehydrogenase: LCA12A_0780.
2. D-Glucono-1,5-lactone 6-phosphate <=> 6-Phospho-D-gluconate. D-Glucono-1,5-lactone 6-phosphate + H2O <=> 6-Phospho-D-gluconate (R02035, EC 3.1.1.31). Catalysed by 6-phosphogluconolactonase: LCA12A_2196.
3. 6-Phospho-D-gluconate <=> D-Ribulose 5-phosphate. 6-Phospho-D-gluconate + NADP+ <=> D-Ribulose 5-phosphate + CO2 + NADPH + H+ (R01528, EC 1.1.1.44). Catalysed by 6-phosphogluconate dehydrogenase: LCA12A_0015, LCA12A_0434, LCA12A_1181. Alternatively: 6-Phospho-D-gluconate + NAD+ <=> D-Ribulose 5-phosphate + CO2 + NADH + H+ (R10221, EC 1.1.1.343). Catalysed by 6-phosphogluconate dehydrogenase: LCA12A_0015, LCA12A_0434, LCA12A_1181.

[Coenzyme A biosynthesis, pantothenate => CoA (module M00120, complete in this genome)]
1. Pantothenate <=> D-4'-Phosphopantothenate. ATP + Pantothenate <=> ADP + D-4'-Phosphopantothenate (R03018, EC 2.7.1.33). Catalysed by type I pantothenate kinase: LCA12A_2102.
